Skeletal Muscle ['T3(81438)'] (ACabbia/tissueModels-distance), a genome-scale metabolic model of an organism or community that the file does not name: subsystems with one or two reactions
The model file names no subsystems; reactions are grouped by the subsystem or pathway that their identifiers have in BiGG, VMH, KEGG or MetaCyc, so a group may be only a fragment of its pathway.

Membrane Lipid Metabolism
- 2 acetyl-CoA(4-) ⇌ acetoacetyl-CoA(4-) + coenzyme A(4-) in the cytoplasm. acetyl-CoA C-acetyltransferase (EC 2.3.1.9), encoded by HGNC:94.
- acetyl-CoA(4-) + ATP(4-) + hydrogencarbonate → ADP(3-) + H+ + malonyl-CoA(5-) + phosphate in the cytoplasm. acetyl-CoA carboxylase (EC 6.4.1.2), encoded by HGNC:84 or HGNC:84 or (HGNC:84 and HGNC:85) or (HGNC:84 and HGNC:85) or HGNC:84 or (HGNC:85 and HGNC:84) or (HGNC:84 and HGNC:85) or HGNC:84 or (HGNC:84 and HGNC:85) or HGNC:84.

Murein Recycling
- aldehydo-N-acetyl-D-glucosamine + ATP(4-) → N-acetyl-D-glucosamine 6-phosphate(2-) + ADP(3-) + H+ in the cytoplasm. N-acetylglucosamine kinase (EC 2.7.1.59), encoded by HGNC:17174.

Aminosugars metabolism
- N-acetyl-D-glucosamine 6-phosphate(2-) ⇌ 2-acetamido-2-deoxy-D-glucopyranose 1-phosphate in the cytoplasm. phosphoacetylglucosamine mutase (EC 5.4.2.3), encoded by HGNC:8907.
- UDP-N-acetyl-alpha-D-glucosamine(2-) ⇌ UDP-N-acetyl-D-galactosamine(2-) in the cytoplasm. UDP-N-acetylglucosamine 4-epimerase (EC 5.1.3.2, 5.1.3.7), encoded by HGNC:4116.

Vitamin B2 metabolism
- FMN(3-) + H2O → phosphate + riboflavin in the cytoplasm. acid phosphatase (FMN), encoded by HGNC:122 or HGNC:124 or HGNC:125 or HGNC:29609.

Heme Degradation
- 5 H+ + 3 NADPH(4-) + 3 dioxygen + ferroheme b → biliverdin(2-) + carbon monoxide + iron(2+) + 3 H2O + 3 NADP(3-) in the cytoplasm. Heme oxygenase 1 (EC 1.14.99.3), encoded by HGNC:5013 or HGNC:5014.
- biliverdin(2-) + H+ + NADPH(4-) → bilirubin(2-) + NADP(3-) in the cytoplasm. Nad(p)h biliverdin reductase (EC 1.3.1.24), encoded by HGNC:1062 or HGNC:1063.

Nucleotide Metabolism
- ATP(4-) + ammonium + UTP(4-) → ADP(3-) + CTP(4-) + 2 H+ + phosphate in the cytoplasm. CTP synthase (NH3) (EC 6.3.4.2), encoded by HGNC:2519 or HGNC:2520.

Taurine and hypotaurine metabolism
- L-cysteine + dioxygen → 3-sulfino-L-alanine(1-) + 2 H+ in the cytoplasm. cysteine oxidase (EC 1.13.11.20), encoded by HGNC:1795.
- sodium(1+) [cytoplasm] + taurine [cytoplasm] ⇌ sodium(1+) [peroxisome] + taurine [peroxisome]. taurine transport (sodium symport) (cytosol to peroxisome), encoded by HGNC:11052.

Ascorbate and aldarate metabolism
- dehydroascorbide(1-) + H+ + NADPH(4-) → L-ascorbate + NADP(3-) in the cytoplasm. dehydroascorbate reductase, encoded by HGNC:16065 or HGNC:4330 or HGNC:13312.
- dehydroascorbide(1-) + 2 glutathionate(1-) → L-ascorbate + glutathione disulfide(2-) in the cytoplasm. Glutathione dehydrogenase (dehydroascorbate reductase) (EC 1.8.5.1), encoded by HGNC:4330 or HGNC:16065 or HGNC:16065.

Tetrahydrobiopterin
- 4a-hydroxytetrahydrobiopterin → 6,7-dihydrobiopterin + H2O in the cytoplasm. Tetrahydrobiopterin-4a-carbinolamine dehydratase, encoded by HGNC:8646.
- 6,7-dihydrobiopterin + H+ + NADH(2-) → NAD(1-) + 5,6,7,8-tetrahydrobiopterin in the cytoplasm. 6,7-dihydropteridine reductase (EC 1.5.1.34), encoded by HGNC:9752.

Polyprenyl Metabolism
- 2-trans,6-trans-farnesyl diphosphate(3-) + 7 isopentenyl diphosphate(3-) → all trans Decaprenyl diphosphate + 7 diphosphate(3-) in the cytoplasm. decaprenyl synthase (EC 2.5.1.91), no gene assigned.

Methane metabolism
- formate + NAD(1-) → CO2 + NADH(2-) in the cytoplasm. formate dehydrogenase (EC 1.2.1.2), encoded by HGNC:3978.

Proline Metabolism
- L-glutamic 5-semialdehyde → 1-pyrroline-5-carboxylate + H2O + H+ in the mitochondrion. L-glutamate 5-semialdehyde dehydratase, reversible, mitochondrial, no gene assigned.

Glycine and Serine Metabolism
- L-serine + (6S)-5,6,7,8-tetrahydrofolate(2-) ⇌ glycine + H2O + (6R)-5,10-methylenetetrahydrofolate(2-) in the cytoplasm. glycine hydroxymethyltransferase, reversible (EC 2.1.2.1), encoded by HGNC:10850.
- ATP(4-) + D-glycerate → 2-phosphonato-D-glycerate(3-) + ADP(3-) + H+ in the cytoplasm. glycerate kinase (EC 2.7.1.165, 2.7.1.31), no gene assigned.

Glyoxylate Metabolism
- glyoxylate + H+ + NADPH(4-) → glycolate + NADP(3-) in the cytoplasm. Glycolate dehydrogenase (NADP) (EC 1.1.1.79), encoded by HGNC:4570.

Nitrogen metabolism
- CO2 + H2O ⇌ H+ + hydrogencarbonate in the cytoplasm. carboxylic acid dissociation, encoded by HGNC:1368 or HGNC:1371 or HGNC:1372 or HGNC:1373 or HGNC:1374 or HGNC:1375 or HGNC:1380 or HGNC:1381 or HGNC:1383 or HGNC:14914.

C5-Branched dibasic acid metabolism
- coenzyme A(4-) + GTP(4-) + itaconate(2-) ⇌ GDP(3-) + itaconyl-CoA(5-) + phosphate in the mitochondrion. Itaconate--CoA ligase (GDP-forming), mitochondrial (EC 6.2.1.4), encoded by HGNC:11449 and HGNC:11450.
- ATP(4-) + coenzyme A(4-) + itaconate(2-) ⇌ ADP(3-) + itaconyl-CoA(5-) + phosphate in the mitochondrion. Itaconate--CoA ligase (ADP-forming), mitochondrial (EC 6.2.1.5), encoded by HGNC:11448 and HGNC:11449.

Anaplerotic Reactions
- (S)-malate(2-) + NADP(3-) → CO2 + NADPH(4-) + pyruvate in the cytoplasm. malic enzyme (NADP) (EC 1.1.1.40), encoded by HGNC:6983.
- H2O + diphosphate(3-) → H+ + 2 phosphate in the cytoplasm. inorganic diphosphatase (EC 3.6.1.1), encoded by HGNC:30042 or HGNC:9226.

Methionine Metabolism
- 5-methyltetrahydrofolate(2-) + L-homocysteine → H+ + L-methionine + (6S)-5,6,7,8-tetrahydrofolate(2-) in the cytoplasm. methionine synthase (EC 2.1.1.13), encoded by HGNC:7468.
- ATP(4-) + H2O + L-methionine → S-adenosyl-L-methionine + phosphate + diphosphate(3-) in the cytoplasm. methionine adenosyltransferase (EC 2.5.1.6), encoded by HGNC:6903 or (HGNC:6904 and HGNC:6905).

Tyr, Phe, Trp Biosynthesis
- dioxygen + L-phenylalanine + 5,6,7,8-tetrahydrobiopterin → 4a-hydroxytetrahydrobiopterin + L-tyrosine in the cytoplasm. L-Phenylalanine,tetrahydrobiopterin:oxygen oxidoreductase (4-hydroxylating), encoded by HGNC:8582.

CoA Biosynthesis
- (R)-4'-phosphonatopantothenate(3-) + ATP(4-) + L-cysteine → N-[(R)-4-phosphonatopantothenoyl]-L-cysteinate(3-) + AMP(2-) + H+ + diphosphate(3-) in the cytoplasm. phosphopantothenate-cysteine ligase (EC 6.3.2, 6.3.2.5), encoded by HGNC:25686.

Redox Metabolism
- hydrogen peroxide + methanol → formaldehyde + 2 H2O in the cytoplasm. Peroxidase (multiple substrates) (EC 1.11.1.21, 1.11.1.6, 1.11.1.7), encoded by HGNC:16753 or HGNC:3423.

Vitamin D
- cholesta-5,7-dien-3beta-ol ⇌ Previtamin D3 in the cytoplasm. Previtamin D3 formation, no gene assigned.
- Previtamin D3 ⇌ calciol in the cytoplasm. Vitamin D3 formation, no gene assigned.

VITAMIN D METABOLISM
- calcidiol + H+ + NADPH(4-) + dioxygen → (24R)-24,25-dihydroxycalciol + H2O + NADP(3-) in the cytoplasm. RE2240 (EC 1.14.13.126), no gene assigned.
- calcidiol + H+ + NADPH(4-) + dioxygen → calcitriol + H2O + NADP(3-) in the cytoplasm. 1-alpha hydroxylation of 25-hydroxy vitamin D, encoded by HGNC:2606.

LINOLEATE METABOLISM
- vernolic acid + H2O ⇌ 12,13-hydroxyoctadec-9(Z)-enoate in the endoplasmic reticulum. RE3258, encoded by HGNC:3401.
- 9(10)-EpOME + H2O ⇌ 9,10-hydroxyoctadec-12(Z)-enoate in the endoplasmic reticulum. RE3259 (EC 3.3.2.-), encoded by HGNC:3401.

Alternate Carbon and Nitrogen source, Dipeptide Metabolism
- H2O + Leucylleucine ⇌ 2 L-leucine in the cytoplasm. hydrolysis of Leucylleucine in the small intestine for cellular uptake (EC 3.4.13), encoded by HGNC:18449.

Porphyrin and chlorophyll metabolism
- 4 iron(2+) + 4 H+ + dioxygen → 4 iron(3+) + 2 H2O in the cytoplasm. ferroxidase (EC 1.16.3.1), encoded by HGNC:4866.

Transport, Glycosomal
- phosphate [cytoplasm] ⇌ phosphate [peroxisome]. Phosphate transporter, peroxisome, no gene assigned.

D-Alanine metabolism
- H+ [cytoplasm] + pyruvate [cytoplasm] ⇌ H+ [peroxisome] + pyruvate [peroxisome]. pyruvate peroxisomal transport via proton symport, encoded by HGNC:10922 or HGNC:10928.